Galactose metabolism in Enterococcus faecium UAA951
Subsystem of AGORA2 Enterococcus faecium UAA951, a genome-scale metabolic model of Enterococcus faecium UAA951, version 2.01. It holds 10 reactions and 11 genes.

1. 6-phospho-beta-galactosidase (6PGALSZ), EC 3.2.1.85
   H2O + Lactose 6-phosphate <=> 6-Phospho-D-galactose + D-glucose  (cytosol)

2. 6-phospho-beta-galactosidase (6PGALSZ2i), EC 3.2.1.85
   H2O + Lactose 6-phosphate <=> 6-Phospho-D-galactose + beta D-glucose  (cytosol)
   Genes: U9I_RS04935

3. galactose-6-phosphate isomerase (GAL6PI), EC 5.3.1.26
   6-Phospho-D-galactose <=> D-Tagatose 6-phosphate  (cytosol)

4. b-galactosidase (LACZ), EC 3.2.1.23
   H2O + Lactose => D-Galactose + D-glucose  (cytosol)
   Genes: U9I_RS09030 or U9I_RS09025

5. Galactokinase (GALK), EC 2.7.1.6
   ATP + D-Galactose => ADP + D-galactopyranose 1-phosphate + H+  (cytosol)
   Genes: U9I_RS14460

6. Galactose-1-Phosphate Uridylyltransferase (GALT), EC 2.7.7.10, 2.7.7.64
   D-galactopyranose 1-phosphate + H+ + UTP <=> Diphosphate + UDP-D-galactose(2-)  (cytosol)
   Genes: U9I_RS09505

7. UDPglucose 4-Epimerase (UDPG4E), EC 5.1.3.2
   UDPglucose <=> UDP-D-galactose(2-)  (cytosol)
   Genes: U9I_RS12430 or U9I_RS09510

8. UDPglucose-Hexose-1-Phosphate Uridylyltransferase (UGLT), EC 2.7.7.12
   D-galactopyranose 1-phosphate + UDPglucose <=> D-Glucose 1-phosphate + UDP-D-galactose(2-)  (cytosol)

9. UTP-Glucose-1-Phosphate Uridylyltransferase (GALU), EC 2.7.7.9
   D-Glucose 1-phosphate + H+ + UTP <=> Diphosphate + UDPglucose  (cytosol)
   Genes: U9I_RS15815 or U9I_RS10765

10. Tagatose-bisphosphate aldolase (TGBPA), EC 4.1.2.40
   D-Tagatose 1,6-biphosphate <=> Dihydroxyacetone phosphate + Glyceraldehyde 3-phosphate  (cytosol)
   Genes: U9I_RS10490 or U9I_RS10475

Genes: U9I_RS04935, U9I_RS14460, U9I_RS09505, U9I_RS15815, U9I_RS10765, U9I_RS09030, U9I_RS09025, U9I_RS10490, U9I_RS10475, U9I_RS12430, U9I_RS09510